Porphyrin and chlorophyll metabolism in Prevotella dentalis DSM 3688
Subsystem of KBase model GCF_000242335.1, a genome-scale metabolic model of Prevotella dentalis DSM 3688. It holds 17 reactions and 3 genes.
The model file names no subsystems; reactions are grouped by the subsystem or pathway that their identifiers have in BiGG, VMH, KEGG or MetaCyc, so a group may be only a fragment of its pathway.

reaction | equation | compartment | EC | gene rule | PMID
L-Glutamate:tRNA(Glu) ligase (AMP-forming) | ATP + L-Glutamate + tRNA-Glu → PPi + AMP + H+ + L-Glutamyl-tRNA-Glu | cytosol | 6.1.1.17, 6.1.1.24 | PREDE_RS00960 | -
Protoporphyrinogen-IX:oxygen oxidoreductase | 3 O2 + 2 ProtoporphyrinogenIX ⇌ 6 H2O + 2 Protoporphyrin | cytosol | 1.3.3.4 | PREDE_RS04425 | -
protoheme ferro-lyase (protoporphyrin-forming) | Protoporphyrin + Fe2+ → Heme + 2 H+ | cytosol | 4.99.1.1 | - | -
Fe(II):oxygen oxidoreductase | O2 + 4 H+ + 4 Fe2+ ⇌ 2 H2O + 4 fe3 | cytosol | 1.16.3.1 | PREDE_RS08360 | -
Nicotinate-nucleotide:dimethylbenzimidazole phospho-D-ribosyltransferase | Nicotinate ribonucleotide + Dimethylbenzimidazole → H+ + Niacin + alpha-Ribazole 5'-phosphate | cytosol | 2.4.2.21 | - | -
alpha-ribazole 5-phosphate phosphatase | H2O + alpha-Ribazole 5'-phosphate → Phosphate + alpha-Ribazole | cytosol | 3.1.3.73 | - | -
Adenosylcobalamin 5'-phosphate synthase | alpha-Ribazole + Adenosylcobinamide-GDP → H+ + GMP + Calomide | cytosol | 2.7.8.26 | - | -
5-aminolevulinate hydro-lyase (adding 5-aminolevulinate and cyclizing; porphobilinogen-forming) | 2 5-Aminolevulinate → 2 H2O + H+ + Porphobilinogen | cytosol | 4.2.1.24 | - | -
porphobilinogen:(4-[2-carboxyethyl]-3-[carboxymethyl]pyrrol-2-yl)methyltransferase (hydrolysing) | H2O + 4 Porphobilinogen → 4 NH3 + Hydroxymethylbilane | cytosol | 2.5.1.61, 4.3.1.8 | - | -
Hydroxymethylbilane hydro-lyase(cyclizing) | Hydroxymethylbilane → H2O + UroporphyrinogenIII | cytosol | 4.2.1.75 | - | -
Uroporphyrinogen-III carboxy-lyase | 4 H+ + UroporphyrinogenIII → 4 CO2 + CoproporphyrinogenIII | cytosol | 4.1.1.37 | - | -
S-Adenosyl-L-methionine:uroporphyrin-III C-methyltransferase | 2 S-Adenosyl-L-methionine + UroporphyrinogenIII → 2 S-Adenosyl-homocysteine + H+ + Precorrin 2 | cytosol | 2.1.1.107 | - | -
S-Adenosyl-L-methionine:uroporphyrin-III C-methyltransferase | NAD + Precorrin 2 → NADH + 2 H+ + Sirohydrochlorin | cytosol | 1.3.1.76 | - | -
S-Adenosyl-L-methionine:uroporphyrin-III C-methyltransferase | Sirohydrochlorin + Fe2+ → 2 H+ + Siroheme | cytosol | 4.99.1.4 | - | -
ATP:cobinamide Cobeta-adenosyltransferase | ATP + H+ + Cobinamide → Triphosphate + Adenosyl cobinamide | cytosol | 2.5.1.17 | - | -
Adenosyl cobinamide kinase | ATP + Adenosyl cobinamide → ADP + H+ + Adenosyl cobinamide phosphate | cytosol | 2.7.1.156 | - | -
Adenosyl cobinamide phosphate guanyltransferase | GTP + Adenosyl cobinamide phosphate → PPi + H+ + Adenosylcobinamide-GDP | cytosol | 2.7.7.62 | - | -